KBase model GCF_000757785.1: Phenylalanine, tyrosine and tryptophan biosynthesis
Organism: Pluralibacter gergoviae
20 reactions and 23 genes.
The model file names no subsystems; reactions are grouped by the subsystem or pathway that their identifiers have in BiGG, VMH, KEGG or MetaCyc, so a group may be only a fragment of its pathway.

reaction | equation | compartment | EC | gene rule | PMID
ATP:shikimate 3-phosphotransferase | ATP + Shikimate ⇌ ADP + H+ + 3-phosphoshikimate | cytosol | 2.7.1.71 | LG71_RS02845 or LG71_RS22940 | -
Phosphoenolpyruvate:3-phosphoshikimate 5-O-(1-carboxyvinyl)-transferase | Phosphoenolpyruvate + 3-phosphoshikimate ⇌ Phosphate + 5-O--1-Carboxyvinyl-3-phosphoshikimate | cytosol | 2.5.1.19 | LG71_RS19555 | -
5-O-(1-Carboxyvinyl)-3-phosphoshikimate phosphate-lyase (chorismate-forming) | 5-O--1-Carboxyvinyl-3-phosphoshikimate → Phosphate + Chorismate | cytosol | 4.2.3.5 | LG71_RS11360 | -
Chorismate pyruvate-lyase (amino-accepting) | L-Glutamine + Chorismate → Pyruvate + L-Glutamate + H+ + Anthranilate | cytosol | 4.1.3.27 | LG71_RS17885 and LG71_RS17890 | -
N-(5-Phospho-D-ribosyl)anthranilate:pyrophosphate phosphoribosyl-transferase | Anthranilate + PRPP → PPi + H+ + N-5-phosphoribosyl-anthranilate | cytosol | 2.4.2.18 | LG71_RS17890 | -
N-(5-Phospho-beta-D-ribosyl)anthranilate ketol-isomerase | N-5-phosphoribosyl-anthranilate ⇌ 1-(2-carboxyphenylamino)-1-deoxyribulose 5-phosphate | cytosol | 5.3.1.24 | LG71_RS17895 | -
1-(2-Carboxyphenylamino)-1-deoxy-D-ribulose-5-phosphate carboxy-lyase(cyclizing) | H+ + 1-(2-carboxyphenylamino)-1-deoxyribulose 5-phosphate → H2O + CO2 + Indoleglycerol phosphate | cytosol | 4.1.1.48 | LG71_RS17895 | -
(1S,2R)-1-C-(indol-3-yl)glycerol 3-phosphate D-glyceraldehyde-3-phosphate-lyase | Indoleglycerol phosphate ⇌ Glyceraldehyde3-phosphate + indol | cytosol | 4.1.2.8, 4.2.1.20 | LG71_RS17905 and LG71_RS17900 | -
L-serine hydro-lyase (adding indole; L-tryptophan-forming) | L-Serine + indol → H2O + L-Tryptophan | cytosol | 4.2.1.122, 4.2.1.20 | LG71_RS17905 and LG71_RS17900 | -
chorismate pyruvate-lyase (amino-accepting; anthranilate-forming) | NH3 + Chorismate → H2O + Pyruvate + H+ + Anthranilate | cytosol | 4.1.3.27 | LG71_RS17885 and LG71_RS17890 | -
Chorismate pyruvatemutase | Chorismate → Prephenate | cytosol | 5.4.99.5 | - | -
Prephenate:NAD+ oxidoreductase(decarboxylating) | NAD + Prephenate → NADH + CO2 + p-hydroxyphenylpyruvate | cytosol | 1.3.1.12 | LG71_RS10335 | -
Prephenate:NADP+ oxidoreductase(decarboxylating) | NADP + Prephenate → NADPH + CO2 + p-hydroxyphenylpyruvate | cytosol | 1.3.1.13 | LG71_RS10335 | -
prephenate hydro-lyase (decarboxylating; phenylpyruvate-forming) | H+ + Prephenate → H2O + CO2 + Phenylpyruvate | cytosol | 4.2.1.51, 4.2.1.91 | LG71_RS10345 or LG71_RS09880 | -
L-arogenate:2-oxoglutarate aminotransferase | Oxaloacetate + Pretyrosine ⇌ L-Aspartate + Prephenate | cytosol | 2.6.1.57, 2.6.1.78 | LG71_RS05520 | -
Shikimate:NADP+ 3-oxidoreductase | NADP + Shikimate ⇌ NADPH + H+ + 3-Dehydroshikimate | cytosol | 1.1.1.25, 1.1.1.282 | (LG71_RS13675 and LG71_RS02440) or LG71_RS05260 | -
Phosphoenolpyruvate:D-erythrose-4-phosphate C-(1-carboxyvinyl)transferase (phosphate hydrolysing, 2-carboxy-2-oxoethyl-forming) | H2O + Phosphoenolpyruvate + D-Erythrose4-phosphate → Phosphate + DAHP | cytosol | 2.5.1.54, 4.1.2.15 | LG71_RS20665 and LG71_RS15045 and LG71_RS10330 | -
2-Dehydro-3-deoxy-D-arabino-heptonate 7-phosphate phosphate-lyase (cyclyzing) | DAHP → Phosphate + 5-Dehydroquinate | cytosol | 4.2.3.4 | LG71_RS02840 | -
3-Dehydroquinate hydro-lyase | 5-Dehydroquinate → H2O + 3-Dehydroshikimate | cytosol | 4.2.1.10 | LG71_RS01405 and LG71_RS19625 | -
Quinate:pyrroloquinoline-quinone 3-oxidoreductase | Pyrroloquinoline-quinone + Quinate → 5-Dehydroquinate + PQQH2 | cytosol | 1.1.5.8, 1.1.99.25 | LG71_RS15700 | -

Genes: LG71_RS17905, LG71_RS17900, LG71_RS02845, LG71_RS22940, LG71_RS10335, LG71_RS02840, LG71_RS17885, LG71_RS17890, LG71_RS13675, LG71_RS02440, LG71_RS05260, LG71_RS10345, LG71_RS09880, LG71_RS11360, LG71_RS05520, LG71_RS17895, LG71_RS19555, LG71_RS01405, LG71_RS19625, LG71_RS20665, LG71_RS15045, LG71_RS10330, LG71_RS15700